Fatty acid synthesis in Acinetobacter baumannii AB 1595 8 (part 1 of 2)
Subsystem of AGORA2 Acinetobacter baumannii AB 1595 8, a genome-scale metabolic model of Acinetobacter baumannii AB 1595 8, version 2.01. It holds 131 reactions and 28 genes.

1. 10-methyl-trans-undec-2-enoyl-ACPNAD+ oxidoreductase (A-specific) (EAR10M11x), EC 1.3.1.9
   10-methyl-trans-undec-2-enoyl-ACP + proton + Nicotinamide adenine dinucleotide - reduced → 10-methyl-undecanoyl-ACP + Nicotinamide adenine dinucleotide  (cytosol)
   Genes: B744_RS0110645

2. 10-methyl-undecanoyl-ACPmalonyl-[acyl-carrier-protein] C-acyltransferase (decarboxylating) (3OAS10M11), EC 2.3.1.41
   10-methyl-undecanoyl-ACP + proton + Malonyl-[acyl-carrier protein] → 12-methyl-3-oxo-tridecanoyl-ACP + acyl carrier protein + Carbon dioxide  (cytosol)
   Genes: B744_RS0100515 and unknown gene

3. 12-methyl-3-oxo-tridecanoyl-ACPNADP+ oxidoreductase (3OAR12M13), EC 1.1.1.100
   12-methyl-3-oxo-tridecanoyl-ACP + proton + Nicotinamide adenine dinucleotide phosphate - reduced ⇌ 12-methyl-3-hydroxy-tridecanoyl-ACP + Nicotinamide adenine dinucleotide phosphate  (cytosol)
   Genes: B744_RS0114810 or B744_RS0108380 or B744_RS0102405 or B744_RS0108160 or B744_RS0102475

4. Fatty-acyl-ACP synthase (n-C14:0ACP), reversed (FAS140ACPrev)
   acyl carrier protein + Carbon dioxide + Water + Myristoyl-ACP (n-C14:0ACP) + 2 Nicotinamide adenine dinucleotide phosphate → Dodecanoyl-ACP (n-C12:0ACP) + 3 proton + Malonyl-[acyl-carrier protein] + 2 Nicotinamide adenine dinucleotide phosphate - reduced  (cytosol)

5. 3-oxoacyl-[acyl-carrier-protein] synthase (n-C14:0) (3OAS140), EC 2.3.1.41
   Dodecanoyl-ACP (n-C12:0ACP) + proton + Malonyl-[acyl-carrier protein] → 3-Oxotetradecanoyl-[acyl-carrier protein] + acyl carrier protein + Carbon dioxide  (cytosol)
   Genes: (unknown gene and B744_RS0100515) or (B744_RS0120080 or B744_RS0110170)

6. 3-oxoacyl-[acyl-carrier-protein] reductase (n-C14:0) (3OAR140), EC 1.1.1.100
   3-Oxotetradecanoyl-[acyl-carrier protein] + proton + Nicotinamide adenine dinucleotide phosphate - reduced ⇌ (R)-3-Hydroxytetradecanoyl-[acyl-carrier protein] + Nicotinamide adenine dinucleotide phosphate  (cytosol)
   Genes: B744_RS0102405 or B744_RS0108160 or B744_RS0102475 or B744_RS0108380 or B744_RS0114810

7. 3-hydroxyacyl-[acyl-carrier-protein] dehydratase (n-C14:0) (3HAD140), EC 4.2.1.59
   (R)-3-Hydroxytetradecanoyl-[acyl-carrier protein] → Water + trans-Tetradec-2-enoyl-[acyl-carrier protein]  (cytosol)

8. enoyl-[acyl-carrier-protein] reductase (NADH) (n-C14:0) (EAR140x), EC 1.3.1.9
   proton + Nicotinamide adenine dinucleotide - reduced + trans-Tetradec-2-enoyl-[acyl-carrier protein] → Myristoyl-ACP (n-C14:0ACP) + Nicotinamide adenine dinucleotide  (cytosol)
   Genes: B744_RS0110645

9. 3-oxoacyl-[acyl-carrier-protein] synthase (n-C16:0) (3OAS160), EC 2.3.1.41
   proton + Malonyl-[acyl-carrier protein] + Myristoyl-ACP (n-C14:0ACP) → 3-Oxohexadecanoyl-[acyl-carrier protein] + acyl carrier protein + Carbon dioxide  (cytosol)
   Genes: (unknown gene and B744_RS0100515) or (B744_RS0110170 or B744_RS0120080)

10. 3-oxoacyl-[acyl-carrier-protein] reductase (n-C16:0) (3OAR160), EC 1.1.1.100
   3-Oxohexadecanoyl-[acyl-carrier protein] + proton + Nicotinamide adenine dinucleotide phosphate - reduced ⇌ R-3-hydroxypalmitoyl-[acyl-carrier protein] + Nicotinamide adenine dinucleotide phosphate  (cytosol)
   Genes: B744_RS0102475 or B744_RS0108160 or B744_RS0102405 or B744_RS0114810 or B744_RS0108380

11. 3-oxoacyl-[acyl-carrier-protein] synthase (n-C10:0) (3OAS100), EC 2.3.1.41
   proton + Malonyl-[acyl-carrier protein] + Octanoyl-ACP (n-C8:0ACP) → 3-Oxodecanoyl-[acyl-carrier protein] + acyl carrier protein + Carbon dioxide  (cytosol)
   Genes: (B744_RS0100515 and unknown gene) or (B744_RS0110170 or B744_RS0120080)

12. 3-oxoacyl-[acyl-carrier-protein] reductase (n-C10:0) (3OAR100), EC 1.1.1.100
   3-Oxodecanoyl-[acyl-carrier protein] + proton + Nicotinamide adenine dinucleotide phosphate - reduced ⇌ (R)-3-Hydroxydecanoyl-[acyl-carrier protein] + Nicotinamide adenine dinucleotide phosphate  (cytosol)
   Genes: B744_RS0114810 or B744_RS0108380 or B744_RS0102405 or B744_RS0108160 or B744_RS0102475

13. 3-hydroxyacyl-[acyl-carrier-protein] dehydratase (n-C10:0) (3HAD100), EC 4.2.1.59
   (R)-3-Hydroxydecanoyl-[acyl-carrier protein] → Water + trans-Dec-2-enoyl-[acyl-carrier protein]  (cytosol)

14. enoyl-[acyl-carrier-protein] reductase (NADH) (n-C10:0) (EAR100x), EC 1.3.1.9
   proton + Nicotinamide adenine dinucleotide - reduced + trans-Dec-2-enoyl-[acyl-carrier protein] → Decanoyl-ACP (n-C10:0ACP) + Nicotinamide adenine dinucleotide  (cytosol)
   Genes: B744_RS0110645

15. 3-oxoacyl-[acyl-carrier-protein] synthase (n-C12:0) (3OAS120), EC 2.3.1.41
   Decanoyl-ACP (n-C10:0ACP) + proton + Malonyl-[acyl-carrier protein] → 3-Oxododecanoyl-[acyl-carrier protein] + acyl carrier protein + Carbon dioxide  (cytosol)
   Genes: (unknown gene and B744_RS0100515) or (B744_RS0120080 or B744_RS0110170)

16. 3-oxoacyl-[acyl-carrier-protein] reductase (n-C12:0) (3OAR120), EC 1.1.1.100
   3-Oxododecanoyl-[acyl-carrier protein] + proton + Nicotinamide adenine dinucleotide phosphate - reduced ⇌ (R)-3-Hydroxydodecanoyl-[acyl-carrier protein] + Nicotinamide adenine dinucleotide phosphate  (cytosol)
   Genes: B744_RS0114810 or B744_RS0108380 or B744_RS0102405 or B744_RS0108160 or B744_RS0102475

17. 3-hydroxyacyl-[acyl-carrier-protein] dehydratase (n-C12:0) (3HAD120), EC 4.2.1.59
   (R)-3-Hydroxydodecanoyl-[acyl-carrier protein] → Water + trans-Dodec-2-enoyl-[acyl-carrier protein]  (cytosol)

18. enoyl-[acyl-carrier-protein] reductase (NADH) (n-C12:0) (EAR120x), EC 1.3.1.9
   proton + Nicotinamide adenine dinucleotide - reduced + trans-Dodec-2-enoyl-[acyl-carrier protein] → Dodecanoyl-ACP (n-C12:0ACP) + Nicotinamide adenine dinucleotide  (cytosol)
   Genes: B744_RS0110645

19. 10-methyl-dodecanoyl-ACPmalonyl-[acyl-carrier-protein] C-acyltransferase (decarboxylating) (3OAS10M12), EC 2.3.1.41
   10-methyl-dodecanoyl-ACP + proton + Malonyl-[acyl-carrier protein] → 12-methyl-3-oxo-tetra-decanoyl-ACP + acyl carrier protein + Carbon dioxide  (cytosol)
   Genes: unknown gene and B744_RS0100515

20. 12-methyl-3-oxo-tetra-decanoyl-ACPNADP+ oxidoreductase (3OAR12M14), EC 1.1.1.100
   12-methyl-3-oxo-tetra-decanoyl-ACP + proton + Nicotinamide adenine dinucleotide phosphate - reduced ⇌ 12-methyl-3-hydroxy-tetra-decanoyl-ACP + Nicotinamide adenine dinucleotide phosphate  (cytosol)
   Genes: B744_RS0114810 or B744_RS0108380 or B744_RS0102475 or B744_RS0108160 or B744_RS0102405

21. 12-methyl-3-hydroxy-tetra-decanoyl-ACP hydro-lyase (3HAD12M14), EC 4.2.1.59
   12-methyl-3-hydroxy-tetra-decanoyl-ACP → 12-methyl-trans-tetra-dec-2-enoyl-ACP + Water  (cytosol)

22. 12-methyl-trans-tetra-dec-2-enoyl-ACPNAD+ oxidoreductase (A-specific) (EAR12M14x), EC 1.3.1.9
   12-methyl-trans-tetra-dec-2-enoyl-ACP + proton + Nicotinamide adenine dinucleotide - reduced → 12-methyl-tetra-decanoyl-ACP + Nicotinamide adenine dinucleotide  (cytosol)
   Genes: B744_RS0110645

23. 12-methyl-tetra-decanoyl-ACPmalonyl-[acyl-carrier-protein] C-acyltransferase (decarboxylating) (3OAS12M14), EC 2.3.1.41
   12-methyl-tetra-decanoyl-ACP + proton + Malonyl-[acyl-carrier protein] → 14-methyl-3-oxo-hexa-decanoyl-ACP + acyl carrier protein + Carbon dioxide  (cytosol)
   Genes: unknown gene and B744_RS0100515

24. 14-methyl-3-oxo-hexa-decanoyl-ACPNADP+ oxidoreductase (3OAR14M16), EC 1.1.1.100
   14-methyl-3-oxo-hexa-decanoyl-ACP + proton + Nicotinamide adenine dinucleotide phosphate - reduced ⇌ 14-methyl-3-hydroxy-hexa-decanoyl-ACP + Nicotinamide adenine dinucleotide phosphate  (cytosol)
   Genes: B744_RS0114810 or B744_RS0108380 or B744_RS0102405 or B744_RS0102475 or B744_RS0108160

25. 14-methyl-3-hydroxy-hexa-decanoyl-ACP hydro-lyase (3HAD14M16), EC 4.2.1.59
   14-methyl-3-hydroxy-hexa-decanoyl-ACP → 14-methyl-trans-hexa-dec-2-enoyl-ACP + Water  (cytosol)

26. 14-methyl-trans-hexa-dec-2-enoyl-ACPNAD+ oxidoreductase (A-specific) (EAR14M16x), EC 1.3.1.9
   14-methyl-trans-hexa-dec-2-enoyl-ACP + proton + Nicotinamide adenine dinucleotide - reduced → 14-methyl-hexa-decanoyl-ACP + Nicotinamide adenine dinucleotide  (cytosol)
   Genes: B744_RS0110645

27. 11-methyl-dodecanoyl-ACPmalonyl-[acyl-carrier-protein] C-acyltransferase (decarboxylating) (3OAS11M12), EC 2.3.1.41
   11-methyl-dodecanoyl-ACP + proton + Malonyl-[acyl-carrier protein] → 13-methyl-3-oxo-tetra-decanoyl-ACP + acyl carrier protein + Carbon dioxide  (cytosol)
   Genes: B744_RS0100515 and unknown gene

28. 13-methyl-3-oxo-tetra-decanoyl-ACPNADP+ oxidoreductase (3OAR13M14), EC 1.1.1.100
   13-methyl-3-oxo-tetra-decanoyl-ACP + proton + Nicotinamide adenine dinucleotide phosphate - reduced ⇌ 13-methyl-3-hydroxy-tetra-decanoyl-ACP + Nicotinamide adenine dinucleotide phosphate  (cytosol)
   Genes: B744_RS0108380 or B744_RS0114810 or B744_RS0108160 or B744_RS0102475 or B744_RS0102405

29. 13-methyl-3-hydroxy-tetra-decanoyl-ACP hydro-lyase (3HAD13M14), EC 4.2.1.59
   13-methyl-3-hydroxy-tetra-decanoyl-ACP → 13-methyl-trans-tetra-dec-2-enoyl-ACP + Water  (cytosol)

30. 13-methyl-trans-tetra-dec-2-enoyl-ACPNAD+ oxidoreductase (A-specific) (EAR13M14x), EC 1.3.1.9
   13-methyl-trans-tetra-dec-2-enoyl-ACP + proton + Nicotinamide adenine dinucleotide - reduced → 13-methyl-tetra-decanoyl-ACP + Nicotinamide adenine dinucleotide  (cytosol)
   Genes: B744_RS0110645

31. 13-methyl-tetra-decanoyl-ACPmalonyl-[acyl-carrier-protein] C-acyltransferase (decarboxylating) (3OAS13M14), EC 2.3.1.41
   13-methyl-tetra-decanoyl-ACP + proton + Malonyl-[acyl-carrier protein] → 15-methyl-3-oxo-hexa-decanoyl-ACP + acyl carrier protein + Carbon dioxide  (cytosol)
   Genes: B744_RS0100515 and unknown gene

32. 15-methyl-3-oxo-hexa-decanoyl-ACPNADP+ oxidoreductase (3OAR15M16), EC 1.1.1.100
   15-methyl-3-oxo-hexa-decanoyl-ACP + proton + Nicotinamide adenine dinucleotide phosphate - reduced ⇌ 15-methyl-3-hydroxy-hexa-decanoyl-ACP + Nicotinamide adenine dinucleotide phosphate  (cytosol)
   Genes: B744_RS0108380 or B744_RS0114810 or B744_RS0102475 or B744_RS0108160 or B744_RS0102405

33. 15-methyl-3-hydroxy-hexa-decanoyl-ACP hydro-lyase (3HAD15M16), EC 4.2.1.59
   15-methyl-3-hydroxy-hexa-decanoyl-ACP → 15-methyl-trans-hexa-dec-2-enoyl-ACP + Water  (cytosol)

34. 15-methyl-trans-hexa-dec-2-enoyl-ACPNAD+ oxidoreductase (A-specific) (EAR15M16x), EC 1.3.1.9
   15-methyl-trans-hexa-dec-2-enoyl-ACP + proton + Nicotinamide adenine dinucleotide - reduced → 15-methyl-hexa-decanoyl-ACP + Nicotinamide adenine dinucleotide  (cytosol)
   Genes: B744_RS0110645

35. 12-methyl-tridecanoyl-ACPmalonyl-[acyl-carrier-protein] C-acyltransferase (decarboxylating) (3OAS12M13), EC 2.3.1.41
   12-methyl-tridecanoyl-ACP + proton + Malonyl-[acyl-carrier protein] → 14-methyl-3-oxo-pentadecanoyl-ACP + acyl carrier protein + Carbon dioxide  (cytosol)
   Genes: unknown gene and B744_RS0100515

36. 14-methyl-3-oxo-pentadecanoyl-ACPNADP+ oxidoreductase (3OAR14M15), EC 1.1.1.100
   14-methyl-3-oxo-pentadecanoyl-ACP + proton + Nicotinamide adenine dinucleotide phosphate - reduced ⇌ 14-methyl-3-hydroxy-pentadecanoyl-ACP + Nicotinamide adenine dinucleotide phosphate  (cytosol)
   Genes: B744_RS0102475 or B744_RS0108160 or B744_RS0102405 or B744_RS0108380 or B744_RS0114810

37. 3-oxoacyl-[acyl-carrier-protein] synthase (n-C18:0) (3OAS180), EC 2.3.1.41
   proton + Malonyl-[acyl-carrier protein] + Palmitoyl-ACP (n-C16:0ACP) → 3-Oxooctadecanoyl-[acyl-carrier protein] + acyl carrier protein + Carbon dioxide  (cytosol)
   Genes: B744_RS0100515 and unknown gene

38. 3-oxoacyl-[acyl-carrier-protein] reductase (n-C18:0) (3OAR180), EC 1.1.1.100
   3-Oxooctadecanoyl-[acyl-carrier protein] + proton + Nicotinamide adenine dinucleotide phosphate - reduced ⇌ (R)-3-Hydroxyoctadecanoyl-[acyl-carrier protein] + Nicotinamide adenine dinucleotide phosphate  (cytosol)
   Genes: B744_RS0102405 or B744_RS0102475 or B744_RS0108160 or B744_RS0108380 or B744_RS0114810

39. 3-hydroxyacyl-[acyl-carrier-protein] dehydratase (n-C18:0) (3HAD180), EC 4.2.1.59
   (R)-3-Hydroxyoctadecanoyl-[acyl-carrier protein] → Water + trans-octadec-2-enoyl-[acyl-carrier protein]  (cytosol)

40. enoyl-[acyl-carrier-protein] reductase (NADH) (n-C18:0) (EAR180x), EC 1.3.1.9
   proton + Nicotinamide adenine dinucleotide - reduced + trans-octadec-2-enoyl-[acyl-carrier protein] → Nicotinamide adenine dinucleotide + Octadecanoyl-ACP (n-C18:0ACP)  (cytosol)
   Genes: B744_RS0110645

41. 2-methylpropionyl-ACPmalonyl-[acyl-carrier-protein] C-acyltransferase (decarboxylating) (3OAS2M3), EC 2.3.1.41
   2-methylpropionyl-ACP,isobutyryl-ACP + proton + Malonyl-[acyl-carrier protein] → 4-methyl-3-oxo-pentanoyl-ACP + acyl carrier protein + Carbon dioxide  (cytosol)
   Genes: unknown gene and B744_RS0100515

42. 4-methyl-3-oxo-pentanoyl-ACPNADP+ oxidoreductase (3OAR4M5), EC 1.1.1.100
   4-methyl-3-oxo-pentanoyl-ACP + proton + Nicotinamide adenine dinucleotide phosphate - reduced ⇌ 4-methyl-3-hydroxy-pentanoyl-ACP + Nicotinamide adenine dinucleotide phosphate  (cytosol)
   Genes: B744_RS0114810 or B744_RS0108380 or B744_RS0102405 or B744_RS0102475 or B744_RS0108160

43. 3-methylbutanoyl-ACPmalonyl-[acyl-carrier-protein] C-acyltransferase (decarboxylating) (3OAS3M4), EC 2.3.1.41
   3-methylbutanoyl-ACP,isovaleryl-ACP + proton + Malonyl-[acyl-carrier protein] → 5-methyl-3-oxo-hexanoyl-ACP + acyl carrier protein + Carbon dioxide  (cytosol)
   Genes: B744_RS0100515 and unknown gene

44. 5-methyl-3-oxo-hexanoyl-ACPNADP+ oxidoreductase (3OAR5M6), EC 1.1.1.100
   5-methyl-3-oxo-hexanoyl-ACP + proton + Nicotinamide adenine dinucleotide phosphate - reduced ⇌ 5-methyl-3-hydroxy-hexanoyl-ACP + Nicotinamide adenine dinucleotide phosphate  (cytosol)
   Genes: B744_RS0108380 or B744_RS0114810 or B744_RS0108160 or B744_RS0102475 or B744_RS0102405

45. 5-methyl-3-hydroxy-hexanoyl-ACP hydro-lyase (3HAD5M6), EC 4.2.1.59
   5-methyl-3-hydroxy-hexanoyl-ACP → 5-methyl-trans-hex-2-enoyl-ACP + Water  (cytosol)

46. 5-methyl-trans-hex-2-enoyl-ACPNAD+ oxidoreductase (A-specific) (EAR5M6x), EC 1.3.1.9
   5-methyl-trans-hex-2-enoyl-ACP + proton + Nicotinamide adenine dinucleotide - reduced → 5-methyl-hexanoyl-ACP + Nicotinamide adenine dinucleotide  (cytosol)
   Genes: B744_RS0110645

47. 5-methyl-hexanoyl-ACPmalonyl-[acyl-carrier-protein] C-acyltransferase (decarboxylating) (3OAS5M6), EC 2.3.1.41
   5-methyl-hexanoyl-ACP + proton + Malonyl-[acyl-carrier protein] → 7-methyl-3-oxo-octanoyl-ACP + acyl carrier protein + Carbon dioxide  (cytosol)
   Genes: unknown gene and B744_RS0100515

48. 7-methyl-3-oxo-octanoyl-ACPNADP+ oxidoreductase (3OAR7M8), EC 1.1.1.100
   7-methyl-3-oxo-octanoyl-ACP + proton + Nicotinamide adenine dinucleotide phosphate - reduced ⇌ 7-methyl-3-hydroxy-octanoyl-ACP + Nicotinamide adenine dinucleotide phosphate  (cytosol)
   Genes: B744_RS0114810 or B744_RS0108380 or B744_RS0102475 or B744_RS0108160 or B744_RS0102405

49. 7-methyl-3-hydroxy-octanoyl-ACP hydro-lyase (3HAD7M8), EC 4.2.1.59
   7-methyl-3-hydroxy-octanoyl-ACP → 7-methyl-trans-oct-2-enoyl-ACP + Water  (cytosol)

50. 7-methyl-trans-oct-2-enoyl-ACPNAD+ oxidoreductase (A-specific) (EAR7M8x), EC 1.3.1.9
   7-methyl-trans-oct-2-enoyl-ACP + proton + Nicotinamide adenine dinucleotide - reduced → 7-methyl-octanoyl-ACP + Nicotinamide adenine dinucleotide  (cytosol)
   Genes: B744_RS0110645

51. 7-methyl-octanoyl-ACPmalonyl-[acyl-carrier-protein] C-acyltransferase (decarboxylating) (3OAS7M8), EC 2.3.1.41
   7-methyl-octanoyl-ACP + proton + Malonyl-[acyl-carrier protein] → 9-methyl-3-oxo-decanoyl-ACP + acyl carrier protein + Carbon dioxide  (cytosol)
   Genes: unknown gene and B744_RS0100515

52. 9-methyl-3-oxo-decanoyl-ACPNADP+ oxidoreductase (3OAR9M10), EC 1.1.1.100
   9-methyl-3-oxo-decanoyl-ACP + proton + Nicotinamide adenine dinucleotide phosphate - reduced ⇌ 9-methyl-3-hydroxy-decanoyl-ACP + Nicotinamide adenine dinucleotide phosphate  (cytosol)
   Genes: B744_RS0108160 or B744_RS0102475 or B744_RS0102405 or B744_RS0108380 or B744_RS0114810

53. 9-methyl-3-hydroxy-decanoyl-ACP hydro-lyase (3HAD9M10), EC 4.2.1.59
   9-methyl-3-hydroxy-decanoyl-ACP → 9-methyl-trans-dec-2-enoyl-ACP + Water  (cytosol)

54. 9-methyl-trans-dec-2-enoyl-ACPNAD+ oxidoreductase (A-specific) (EAR9M10x), EC 1.3.1.9
   9-methyl-trans-dec-2-enoyl-ACP + proton + Nicotinamide adenine dinucleotide - reduced → 9-methyl-decanoyl-ACP + Nicotinamide adenine dinucleotide  (cytosol)
   Genes: B744_RS0110645

55. 9-methyl-decanoyl-ACPmalonyl-[acyl-carrier-protein] C-acyltransferase (decarboxylating) (3OAS9M10), EC 2.3.1.41
   9-methyl-decanoyl-ACP + proton + Malonyl-[acyl-carrier protein] → 11-methyl-3-oxo-dodecanoyl-ACP + acyl carrier protein + Carbon dioxide  (cytosol)
   Genes: B744_RS0100515 and unknown gene

56. 11-methyl-3-oxo-dodecanoyl-ACPNADP+ oxidoreductase (3OAR11M12), EC 1.1.1.100
   11-methyl-3-oxo-dodecanoyl-ACP + proton + Nicotinamide adenine dinucleotide phosphate - reduced ⇌ 11-methyl-3-hydroxy-dodecanoyl-ACP + Nicotinamide adenine dinucleotide phosphate  (cytosol)
   Genes: B744_RS0102405 or B744_RS0108160 or B744_RS0102475 or B744_RS0114810 or B744_RS0108380

57. 11-methyl-3-hydroxy-dodecanoyl-ACP hydro-lyase (3HAD11M12), EC 4.2.1.59
   11-methyl-3-hydroxy-dodecanoyl-ACP → 11-methyl-trans-dodec-2-enoyl-ACP + Water  (cytosol)

58. 11-methyl-trans-dodec-2-enoyl-ACPNAD+ oxidoreductase (A-specific) (EAR11M12x), EC 1.3.1.9
   11-methyl-trans-dodec-2-enoyl-ACP + proton + Nicotinamide adenine dinucleotide - reduced → 11-methyl-dodecanoyl-ACP + Nicotinamide adenine dinucleotide  (cytosol)
   Genes: B744_RS0110645

59. 4-methyl-3-oxo-hexanoyl-ACPmalonyl-[acyl-carrier-protein] C-acyltransferase (decarboxylating) (3OAS4M3O6), EC 2.3.1.41
   2-methylbutanoyl-ACP,2-methylbutyryl-ACP + proton + Malonyl-[acyl-carrier protein] → 4-methyl-3-oxo-hexanoyl-ACP + acyl carrier protein + Carbon dioxide  (cytosol)
   Genes: unknown gene and B744_RS0100515

60. 4-methyl-3-oxo-hexanoyl-ACPNADP+ oxidoreductase (3OAR4M6), EC 1.1.1.100
   4-methyl-3-oxo-hexanoyl-ACP + proton + Nicotinamide adenine dinucleotide phosphate - reduced ⇌ 4-methyl-3-hydroxy-hexanoyl-ACP + Nicotinamide adenine dinucleotide phosphate  (cytosol)
   Genes: B744_RS0102405 or B744_RS0102475 or B744_RS0108160 or B744_RS0108380 or B744_RS0114810

61. 4-methyl-3-hydroxy-hexanoyl-ACP hydro-lyase (3HAD4M6), EC 4.2.1.59
   4-methyl-3-hydroxy-hexanoyl-ACP → 4-methyl-trans-hex-2-enoyl-ACP + Water  (cytosol)

62. 4-methyl-trans-hex-2-enoyl-ACPNAD+ oxidoreductase (A-specific) (EAR4M6x), EC 1.3.1.9
   4-methyl-trans-hex-2-enoyl-ACP + proton + Nicotinamide adenine dinucleotide - reduced → 4-methyl-hexanoyl-ACP + Nicotinamide adenine dinucleotide  (cytosol)
   Genes: B744_RS0110645

63. 4-methyl-hexanoyl-ACPmalonyl-[acyl-carrier-protein] C-acyltransferase (decarboxylating) (3OAS4M6), EC 2.3.1.41
   4-methyl-hexanoyl-ACP + proton + Malonyl-[acyl-carrier protein] → 6-methyl-3-oxo-octanoyl-ACP + acyl carrier protein + Carbon dioxide  (cytosol)
   Genes: B744_RS0100515 and unknown gene

64. 6-methyl-3-oxo-octanoyl-ACPNADP+ oxidoreductase (3OAR6M8), EC 1.1.1.100
   6-methyl-3-oxo-octanoyl-ACP + proton + Nicotinamide adenine dinucleotide phosphate - reduced ⇌ 6-methyl-3-hydroxy-octanoyl-ACP + Nicotinamide adenine dinucleotide phosphate  (cytosol)
   Genes: B744_RS0114810 or B744_RS0108380 or B744_RS0108160 or B744_RS0102475 or B744_RS0102405

65. 6-methyl-3-hydroxy-octanoyl-ACP hydro-lyase (3HAD6M8), EC 4.2.1.59
   6-methyl-3-hydroxy-octanoyl-ACP → 6-methyl-trans-oct-2-enoyl-ACP + Water  (cytosol)

66. 6-methyl-trans-oct-2-enoyl-ACPNAD+ oxidoreductase (A-specific) (EAR6M8x), EC 1.3.1.9
   6-methyl-trans-oct-2-enoyl-ACP + proton + Nicotinamide adenine dinucleotide - reduced → 6-methyl-octanoyl-ACP + Nicotinamide adenine dinucleotide  (cytosol)
   Genes: B744_RS0110645